Gut microbiome atlas model msp_0022: Arginine and proline metabolism
Organism: Bacteroides finegoldii (metagenomic species pangenome msp_0022)
32 reactions.
The model file names no subsystems; reactions are grouped by the subsystem or pathway that their identifiers have in BiGG, VMH, KEGG or MetaCyc, so a group may be only a fragment of its pathway.

1. L-Arginine carboxy-lyase (rxn00405), EC 4.1.1.19
   L-Arginine + H+ -> CO2 + Agmatine  (cytosol)

2. Agmatine amidinohydrolase (rxn00858), EC 3.5.3.11
   H2O + Agmatine -> Urea + Putrescine  (cytosol)

3. Acetyl-CoA:alkane-alpha,omega-diamine N-acetyltransferase (rxn00855), EC 2.3.1.57
   Acetyl-CoA + Putrescine -> CoA + H+ + N-Acetylputrescine  (cytosol)

4. Agmatine iminohydrolase (rxn01029), EC 3.5.3.12
   H2O + Agmatine -> NH3 + N-Carbamoylputrescine  (cytosol)

5. N-Carbamoylputrescine amidohydrolase (rxn00853), EC 3.5.1.53
   H2O + 2 H+ + N-Carbamoylputrescine -> CO2 + NH3 + Putrescine  (cytosol)

6. N2-Acetyl-L-ornithine amidohydrolase (rxn00469), EC 3.5.1.14, 3.5.1.16
   H2O + N-Acetylornithine -> Acetate + Ornithine  (cytosol)

7. L-Ornithine:2-oxo-acid aminotransferase (rxn00467), EC 2.6.1.13
   2-Oxoglutarate + Ornithine <-> L-Glutamate + L-Glutamate5-semialdehyde  (cytosol)

8. ATP:L-glutamate 5-phosphotransferase (rxn00179), EC 2.7.2.11
   ATP + L-Glutamate + H+ <-> ADP + L-Glutamyl 5-phosphate  (cytosol)

9. L-Glutamate-5-semialdehyde:NADP+ 5-oxidoreductase (phosphorylationg) (rxn02373), EC 1.2.1.41
   NADP + Phosphate + L-Glutamate5-semialdehyde <-> NADPH + L-Glutamyl 5-phosphate  (cytosol)

10. N2-Acetyl-L-ornithine:2-oxoglutarate aminotransferase (rxn01637), EC 2.6.1.11
   2-Oxoglutarate + N-Acetylornithine <-> L-Glutamate + 2-Acetamido-5-oxopentanoate  (cytosol)

11. N-Acetyl-L-glutamate-5-semialdehyde:NADP+ 5-oxidoreductase (rxn02465), EC 1.2.1.38
   NADP + Phosphate + 2-Acetamido-5-oxopentanoate <-> NADPH + n-acetylglutamyl-phosphate  (cytosol)

12. ATP:N-acetyl-L-glutamate 5-phosphotransferase (rxn01917), EC 2.7.2.8
   ATP + H+ + N-Acetyl-L-glutamate <-> ADP + n-acetylglutamyl-phosphate  (cytosol)

13. L-Glutamate 5-semialdehyde:NAD+ oxidoreductase (rxn00183), EC 1.5.1.12
   H2O + NAD + L-Glutamate5-semialdehyde -> NADH + L-Glutamate + 2 H+  (cytosol)

14. L-Ornithine carboxy-lyase (rxn00470), EC 4.1.1.17
   Ornithine + H+ -> CO2 + Putrescine  (cytosol)

15. L-Ornithine ammonia-lyase(cyclizing) (rxn00471), EC 4.3.1.12
   Ornithine -> NH3 + H+ + L-Proline  (cytosol)

16. L-Proline:NAD+ 5-oxidoreductase (rxn00929), EC 1.5.1.2
   NAD + L-Proline <-> NADH + H+ + 1-Pyrroline-5-carboxylate  (cytosol)

17. L-Proline:NADP+ 5-oxidoreductase (rxn00931), EC 1.5.1.2
   NADP + L-Proline <-> NADPH + H+ + 1-Pyrroline-5-carboxylate  (cytosol)

18. Carbamoyl-phosphate:L-ornithine carbamoyltransferase (rxn01019), EC 2.1.3.3
   Ornithine + Carbamoylphosphate -> Phosphate + 2 H+ + Citrulline  (cytosol)

19. 4-Aminobutyraldehyde:NAD+ oxidoreductase (rxn01459), EC 1.2.1.3
   H2O + NADP + 4-Aminobutanal -> NADPH + 2 H+ + GABA  (cytosol)

20. L-Histidine:4-aminobutanoate ligase (AMP-forming) (rxn01463), EC 6.3.2.11
   ATP + L-Histidine + GABA -> PPi + AMP + Homocarnosine  (cytosol)

21. alpha-Aminobutyryl histidine hydrolase (rxn01464), EC 3.4.13.3
   H2O + Homocarnosine <-> L-Histidine + GABA  (cytosol)

22. 4-aminobutanal:NAD+ 1-oxidoreductase (rxn01851), EC 1.2.1.19, 1.2.1.3
   H2O + NAD + 4-Aminobutanal -> NADH + 2 H+ + GABA  (cytosol)

23. Creatinine iminohydrolase (rxn02090), EC 3.5.4.21
   H2O + H+ + Creatinine -> NH3 + N-Methylhydantoin  (cytosol)

24. trans-4-Hydroxy-L-proline:NAD+ 5-oxidoreductase (rxn02356), EC 1.5.1.2, 1.5.1.12
   NAD + trans-4-Hydroxy-L-proline <-> NADH + H+ + 3-Hydroxy-L-1-pyrroline-5-carboxylate  (cytosol)

25. trans-4-Hydroxy-L-proline:NADP+ 5-oxidoreductase (rxn02358), EC 1.5.1.2, 1.5.1.12
   NADP + trans-4-Hydroxy-L-proline <-> NADPH + H+ + 3-Hydroxy-L-1-pyrroline-5-carboxylate  (cytosol)

26. N4-Acetylaminobutanal:NAD+ oxidoreductase (rxn03423), EC 1.2.1.3
   H2O + NAD + N4-Acetylaminobutanal -> NADH + 2 H+ + 4-Acetamidobutanoate  (cytosol)

27. L-erythro-4-Hydroxyglutamate:NAD+ oxidoreductase (rxn03424), EC 1.5.1.12, 1.5.99.8
   H2O + NAD + L-4-Hydroxyglutamatesemialdehyde -> NADH + 2 H+ + 4-Hydroxy-L-glutamate  (cytosol)

28. L-1-Pyrroline-3-hydroxy-5-carboxylate:NAD+ oxidoreductase (rxn03071), EC 1.5.1.12
   NADH + H+ + 4-Hydroxy-L-glutamate -> 2 H2O + NAD + 3-Hydroxy-L-1-pyrroline-5-carboxylate  (cytosol)

29. L-1-Pyrroline-3-hydroxy-5-carboxylate:NADP+ oxidoreductase (rxn03072), EC 1.5.1.12
   NADPH + H+ + 4-Hydroxy-L-glutamate -> 2 H2O + NADP + 3-Hydroxy-L-1-pyrroline-5-carboxylate  (cytosol)

30. carbamoyl-phosphate:N2-acetyl-L-ornithine carbamoyltransferase (rxn05012), EC 2.1.3.9
   Carbamoylphosphate + N-Acetylornithine -> Phosphate + 2 H+ + N-Acetyl-L-citrulline  (cytosol)

31. L-arginine:pyruvate aminotransferase (rxn11731), EC 2.6.1.84
   Pyruvate + L-Arginine <-> L-Alanine + 2-Oxo-5-guanidinopentanoate  (cytosol)

32. carbamoyl-phosphate:N2-succinyl-L-ornithine carbamoyltransferase (rxn14372), EC 2.1.3.11
   Carbamoylphosphate + N2-Succinyl-L-ornithine <-> Phosphate + N-Succinyl-L-citrulline  (cytosol)